EMBL GEMs Stenotrophomonas rhizophila QL P4: genome-scale metabolic model of Stenotrophomonas rhizophila QL P4
Built automatically with CarveMe from the RefSeq genome (Machado et al. 2018, PMID 30192979).

The model has 1633 reactions, 1176 metabolites and 734 genes. Metabolites by compartment: cytosol 807, periplasm 213, extracellular space 156.
The model file names no subsystems; reactions are grouped by the subsystem or pathway that their identifiers have in BiGG, VMH, KEGG or MetaCyc, so a group may be only a fragment of its pathway.

Subsystems (reactions, genes):
- Glycerophospholipid metabolism: 161, 18
- Exchange and demand reactions: 156, 0
- Transport, Inner Membrane: 133, 47
- Cofactor and Prosthetic Group Biosynthesis: 127, 109
- Cell Envelope Biosynthesis: 97, 40
- Alternate Carbon Metabolism: 91, 65
- Nucleotide Salvage Pathway: 79, 49
- Transport, Outer Membrane Porin: 77, 5
- Membrane Lipid Metabolism: 53, 29
- Transport: 51, 35
- Transport, extracellular: 36, 23
- Arginine and proline metabolism: 34, 28
- Inorganic Ion Transport and Metabolism: 28, 19
- Murein Recycling: 27, 19
- Transport, Outer Membrane: 25, 14
- Oxidative Phosphorylation: 22, 40
- Valine, leucine, and isoleucine metabolism: 20, 13
- Purine and Pyrimidine Biosynthesis: 20, 22
- Tyrosine, Tryptophan, and Phenylalanine Metabolism: 19, 19
- Lipopolysaccharide Biosynthesis / Recycling: 19, 14
- Reactions with no subsystem: 19, 13
- Glycolysis / Gluconeogenesis: 17, 25
- Lysine metabolism: 16, 9
- Histidine metabolism: 16, 15
- Methionine Metabolism: 14, 15
- Threonine and Lysine Metabolism: 13, 14
- Citric Acid Cycle: 12, 14
- Pyruvate metabolism: 12, 13
- Cysteine Metabolism: 12, 15
- Aromatic Compound degradation: 12, 5
- Pentose phosphate pathway: 12, 11
- Murein Biosynthesis: 12, 8
- Folate Metabolism: 11, 12
- Amino acids and related molecules: 9, 5
- Glycine and Serine Metabolism: 8, 8
- Tyrosine metabolism: 7, 4
- Lipids: 6, 3
- Vitamins and Cofactor Biosynthesis: 6, 4
- Alanine and Aspartate Metabolism: 6, 9
- Anaplerotic Reactions: 6, 7
- Nitrogen metabolism: 5, 4
- Methylglyoxal Metabolism: 5, 8
- Valine, leucine and isoleucine degradation: 5, 3
- NAD Metabolism: 5, 3
- 4 hydroxyphenylacetate catabolism: 4, 2
- Glutamate metabolism: 4, 6
- Glycolysis: 3, 3
- Butanoate metabolism: 3, 2
- Starch and sucrose metabolism: 3, 3
- Folate biosynthesis: 3, 1
- Glycine, serine, alanine, and threonine metabolism: 3, 2
- Glyoxylate Metabolism: 3, 2
- Mannan Metabolism: 3, 1
- Aromatic Compounds Degradation, B Ketoadipate pathway: 3, 1
- PHAs Metabolism: 2, 1
- Fatty Acid Degradation: 2, 2
- Nucleotides and nucleic acids: 2, 0
- Nucleotide Metabolism: 2, 2
- Purine synthesis: 2, 1
- TCA cycle: 2, 2
- Glycerolipid metabolism: 2, 2
- Redox Metabolism: 2, 2
- Glycine, serine and threonine metabolism: 2, 3
- Alternate Carbon and Nitrogen source, Amines and Polyamines Metabolism: 2, 3
- Purine metabolism: 2, 0
- Pyrimidine metabolism: 2, 2
- Secondary transporters: 2, 1
- Fatty Acid Metabolism: 2, 2
- Riboflavin metabolism: 2, 3
- Energy Metabolism: 2, 1
- Galactose metabolism: 2, 0
- Xylan Metabolism: 2, 2
- Terpenoid backbone biosynthesis: 2, 2
- Central Metabolism: 2, 2
- Fructose and mannose metabolism: 2, 1
- Sugar Metabolism: 2, 1
- Membrane bioenergetics: 2, 1
- Biomass and maintenance functions: 2, 3
- Amino Acid Metabolism: 2, 1
- Gluconeogenesis: 2, 2
- Phenylalanine metabolism: 2, 1
- Respiration: 2, 2
- Nucleotides: 1, 1
- Coenzymes and prosthetic groups: 1, 0
- IMP Biosynthesis: 1, 2
- Urea cycle/amino group metabolism: 1, 1
- Cellulose Metabolism: 1, 1
- Other Amino Acid Metabolism: 1, 2
- Glutathione metabolism: 1, 3
- Citrate cycle (TCA cycle): 1, 1
- Channel-type facilitator: 1, 5
- Carbohydrates and related molecules: 1, 1
- Propanoate metabolism: 1, 1
- Other: 1, 0
- Photorespiration/Glyoxylate Degredation: 1, 1
- Aromatic Acid Breakdown: 1, 2
- Putative Transporters: 1, 1
- Vitamin B6 metabolism: 1, 2
- Alternate Carbon source: 1, 0
- Pentose and glucuronate interconversions: 1, 0
- Cofactor Metabolism: 1, 0
- Glyoxylate and dicarboxylate metabolism: 1, 0
- SUCC transport: 1, 1
- SUC transport: 1, 0
- Lipopolysaccharide biosynthesis: 1, 0
- Cofactor and Prosthetic Group Metabolism: 1, 4

Biomass reaction Biomass reaction: 0.000215957 10-Formyltetrahydrofolate + 0.497466 L-Alanine + 0.000215957 S-Adenosyl-L-methionine + 0.286451 L-Arginine + 0.233442 L-Asparagine + 0.233442 L-Aspartate + 52.4155 ATP + 0.00504062 Calcium + 0.00504062 Chloride + 0.000557809 Coenzyme A + 9.68419e-05 Co2+ + 0.129292 CTP + 0.000686609 Cu2+ + 0.0886878 L-Cysteine + 0.0253397 DATP + 0.0261638 DCTP + 0.0261638 DGTP + 0.0253397 DTTP + 0.000215957 Flavin adenine dinucleotide oxidized + 0.00650293 Fe2+ + 0.00756142 Fe3+ + 0.254849 L-Glutamine + 0.254849 L-Glutamate + 0.59329 Glycine + 0.208303 GTP + 47.0666 H2O + 0.0917461 L-Histidine + 0.281354 L-Isoleucine + 0.189029 Potassium + 0.436303 L-Leucine + 0.332324 L-Lysine + 0.148832 L-Methionine + 0.00840103 Magnesium + 0.000215957 5,10-Methylenetetrahydrofolate + 0.000669178 Mn2+ + 9.68419e-05 Menaquinol 8 + 0.00177318 Nicotinamide adenine dinucleotide + 0.000432883 Nicotinamide adenine dinucleotide phosphate + 0.179414 L-Phenylalanine + 0.214074 L-Proline + 0.000215957 Pyridoxal 5'-phosphate + 0.000215957 Riboflavin + 0.208977 L-Serine + 0.004201 Sulfate + 0.000215957 5,6,7,8-Tetrahydrofolate + 0.000215957 Thiamine diphosphate + 0.245675 L-Threonine + 0.0550478 L-Tryptophan + 0.133541 L-Tyrosine + 0.0968419 Undecaprenyl-diphospho-N-acetylmuramoyl-(N-acetylglucosamine)-L-ala-D-glu-meso-2,6-diaminopimeloyl-D-ala-D-ala + 0.139553 UTP + 0.409798 L-Valine + 0.000330231 Zinc => 52.2462 ADP + 52.2462 H+ + 52.242 Phosphate + 0.749462 Diphosphate